GCA_001314995.1 (dienerlab/2026_strain_course): 3-hydroxypropanoate cycle
Organism: an organism or community that the file does not name
9 reactions and 11 genes.

- H+ + H2CO3 <=> CO2 + H2O in the cytosol. carbonate hydro-lyase (carbon-dioxide-forming) (EC 4.2.1.1), encoded by CP012938_1_4239 and (CP012938_1_4240 or CP012938_1_4245) and CP012938_1_4246.
- L-methylmalonyl-CoA <=> Succinyl-CoA in the cytosol. (R)-Methylmalonyl-CoA CoA-carbonylmutase (EC 5.4.99.2), encoded by CP012938_1_2107.
- ATP + H2CO3 + Propionyl-CoA => H+ + ADP + Phosphate + D-methylmalonyl-CoA in the cytosol. Propanoyl-CoA:carbon-dioxide ligase (ADP-forming) (EC 6.4.1.3), encoded by CP012938_1_1467 or CP012938_1_1737 or CP012938_1_1904.
- L-methylmalonyl-CoA <=> D-methylmalonyl-CoA in the cytosol. Methylmalonyl-CoA epimerase (EC 5.1.99.1), no gene assigned.
- Acetyl-CoA + carboxybiotin => Malonyl-CoA + BIOT in the cytosol. Acetyl-CoA carbon-dioxide ligase (EC 2.1.3.15), no gene assigned.
- 4 H+ + ATP + H2CO3 + Butyryl-CoA => ADP + Phosphate + Ethylmalonyl-CoA in the cytosol. butanoyl-CoA:carbon-dioxide ligase (ADP-forming) (EC 6.4.1.3), encoded by CP012938_1_1467 or CP012938_1_1737 or CP012938_1_1904.
- H+ + NADPH + 3-Oxopropanoate => NADP + Hydracrylic acid in the cytosol. 3-hydroxypropionate:NADP+ oxidoreductase (EC 1.1.1.298), encoded by CP012938_1_257.
- ATP + H2CO3 + Holo-[carboxylase] => H+ + ADP + Phosphate + Carboxybiotin-carboxyl-carrier protein in the cytosol. biotin-carboxyl-carrier-protein:carbon-dioxide ligase (ADP-forming) (EC 6.3.4.14), encoded by CP012938_1_1466 or CP012938_1_1902.
- Acetyl-CoA + Carboxybiotin-carboxyl-carrier protein => Malonyl-CoA + Holo-[carboxylase] in the cytosol. Acetyl-CoA:carbon-dioxide ligase (ADP-forming) (EC 2.1.3.15), no gene assigned.